Pyrimidine synthesis in Bacteroides xylanisolvens SD CC 1b
Subsystem of AGORA 1.03 Bacteroides xylanisolvens SD CC 1b, a genome-scale metabolic model of Bacteroides xylanisolvens SD CC 1b. It holds 15 reactions and 19 genes.

1. Carbamoyl-Phosphate Synthase (Glutamine-Hydrolysing), EC 6.3.5.5
   2 ATP + L-glutamine + H2O + Bicarbonate → 2 ADP + Carbamoyl phosphate + L-glutamate(1-) + 2 H+ + phosphate  (cytosol)
   Genes: 702447.3.peg.3837 or (702447.3.peg.903 and 702447.3.peg.904)

2. aspartate carbamoyltransferase, EC 2.1.3.2
   L-aspartate(1-) + Carbamoyl phosphate → N-Carbamoyl-L-aspartate + H+ + phosphate  (cytosol)
   Genes: 702447.3.peg.3846

3. Dihydroorotase, EC 3.5.2.3
   (S)-dihydroorotate + H2O ⇌ N-Carbamoyl-L-aspartate + H+  (cytosol)
   Genes: 702447.3.peg.2499 or 702447.3.peg.4861

4. CTP Synthase (Glutamine), EC 6.3.4.2
   ATP + L-glutamine + H2O + UTP → ADP + CTP + L-glutamate(1-) + 2 H+ + phosphate  (cytosol)
   Genes: 702447.3.peg.718

5. dihydoorotic acid dehydrogenase (quinone8)
   (S)-dihydroorotate + Ubiquinone-8 → Orotate + Ubiquinol-8  (cytosol)
   Genes: 702447.3.peg.2327 and 702447.3.peg.2328

6. Orotidine-5-phosphate pyrophosphate phosphoribosyltransferase
   Orotate + 5-Phospho-alpha-D-ribose 1-diphosphate → Orotidine 5-phosphate + Diphosphate  (cytosol)
   Genes: 702447.3.peg.1312

7. Orotidine-5-Phosphate Decarboxylase, EC 4.1.1.23
   H+ + Orotidine 5-phosphate → CO2 + UMP  (cytosol)
   Genes: 702447.3.peg.1755

8. dihydroorotic acid (menaquinone-8)
   (S)-dihydroorotate + Menaquinone 8 → Menaquinol 8 + Orotate  (cytosol)
   Genes: 702447.3.peg.2327 and 702447.3.peg.2328

9. Fumarate dependent DHORD, EC 1.3.98.1
   (S)-dihydroorotate + Fumarate → Orotate + Succinate  (cytosol)

10. (S)-Dihydroorotateoxygen oxidoreductase, EC 1.3.99.11
   (S)-dihydroorotate + O2 → Hydrogen peroxide + Orotate  (cytosol)
   Genes: 702447.3.peg.2327 and 702447.3.peg.2328

11. Uridine Kinase (ATP:Uridine), EC 2.7.1.213, 2.7.1.48
   ATP + Uridine → ADP + H+ + UMP  (cytosol)
   Genes: 702447.3.peg.3027 or 702447.3.peg.793

12. uridine kinase (GTP:Uridine), EC 2.7.1.48
   GTP + Uridine → GDP + H+ + UMP  (cytosol)
   Genes: 702447.3.peg.3027 or 702447.3.peg.793

13. Urik3, EC 2.7.1.48
   ITP(3-) + Uridine → H+ + IDP(3-) + UMP  (cytosol)
   Genes: 702447.3.peg.3027 or 702447.3.peg.793

14. uridine kinase (dTTP:Uridine)
   dTTP + Uridine → dTDP + H+ + UMP  (cytosol)

15. yUMP synthetase
   alpha-D-Ribose 5-phosphate + uracil ⇌ H2O + Pseudouridine 5-phosphate  (cytosol)
   Genes: (702447.3.peg.1293 and 702447.3.peg.2229 and 702447.3.peg.781) or (702447.3.peg.3452 and 702447.3.peg.4305 and 702447.3.peg.4306)